Mycolic acid biosynthesis - Wolbachia endosymbiont of Ostrinia furnacalis
KEGG pathway wex00074
Organism: Wolbachia endosymbiont of Ostrinia furnacalis (Prokaryotes > Bacteria > Alphaproteobacteria > Wolbachia)
The steps and any description are KEGG's general ones. This genome's genes are matched to them by orthology.
Class: Metabolism > Lipid metabolism

Reactions
  Malonyl-CoA + Acyl-carrier protein => Malonyl-[acyl-carrier protein]. Malonyl-CoA + Acyl-carrier protein <=> CoA + Malonyl-[acyl-carrier protein] (R01626, EC 2.3.1.39). Catalysed by [acyl-carrier-protein] S-malonyltransferase: fabD (M1L25_000968).
  Apo-[acyl-carrier protein] => Acyl-carrier protein. CoA + Apo-[acyl-carrier protein] <=> Adenosine 3',5'-bisphosphate + Acyl-carrier protein (R01625, EC 2.7.8.7). Catalysed by holo-[acyl-carrier protein] synthase: M1L25_000469.

Other genes on the map
  acpP (M1L25_001094): acyl carrier protein [K02078]
